One subsystem of iRHx_blood_KO_pdh.smbl (St659/SodalisFBAEvolution), a genome-scale metabolic model of an organism or community that the file does not name: 8 reactions.
The model file names no subsystems; reactions are grouped by the subsystem or pathway that their identifiers have in BiGG, VMH, KEGG or MetaCyc, so a group may be only a fragment of its pathway.

- 4-Hydroxy-L-threonine <=> Glycolaldehyde + Glycine in the cytosol. 4-hydroxy-L-threonine aldolase, no gene assigned.
- L-Serine + 5,6,7,8-Tetrahydrofolate <=> Glycine + H2O + 5,10-Methylenetetrahydrofolate in the cytosol. Glycine hydroxymethyltransferase, reversible (EC 2.1.2.1), no gene assigned. Rhea http://identifiers.org/rhea/15484.
- ATP C10H12N5O13P3 + (R)-Glycerate => D-Glycerate 2-phosphate + ADP C10H12N5O10P2 + H+ in the cytosol. Glycerate kinase (EC 2.7.1.165, 2.7.1.31), no gene assigned. Rhea http://identifiers.org/rhea/27380.
- 3-Phospho-D-glycerate + NAD+ => 3-Phosphohydroxypyruvate + H+ + NADH in the cytosol. Phosphoglycerate dehydrogenase (EC 1.1.1.95), no gene assigned. Rhea http://identifiers.org/rhea/12644.
- 3-Phosphohydroxypyruvate + L-Glutamate => 2-Oxoglutarate + O-Phospho-L-serine in the cytosol. Phosphoserine transaminase (EC 2.6.1.52), no gene assigned. Rhea http://identifiers.org/rhea/14330.
- H2O + O-Phospho-L-serine => Phosphate + L-Serine in the cytosol. Phosphoserine phosphatase (L-serine) (EC 3.1.3.3), no gene assigned. Rhea http://identifiers.org/rhea/21208.
- L-Serine => Ammonium + Pyruvate in the cytosol. L-serine deaminase (EC 4.3.1.15, 4.3.1.17, 4.3.1.19), no gene assigned. Rhea http://identifiers.org/rhea/19171.
- H2O + O2 + Sarcosine C3H7NO2 => Formaldehyde + Glycine + Hydrogen peroxide in the cytosol. Sarcosine oxidase (EC 1.5.3.1), no gene assigned. Rhea http://identifiers.org/rhea/13314.

Subsystem: Glycine and Serine Metabolism